Selenocompound metabolism - Streptococcus pneumoniae R6 (avirulent serotype 2)
KEGG pathway spr00450
Organism: Streptococcus pneumoniae R6 (avirulent serotype 2) (Prokaryotes > Bacteria > Bacilli > Streptococcus)
Genes are placed on KEGG's reference pathway by orthology. The organism may not use every step.
Class: Metabolism > Metabolism of other amino acids

## Reactions
* L-Selenocysteine => L-Alanine + Hydrogen selenide. L-Selenocysteine + Reduced acceptor <=> Hydrogen selenide + L-Alanine + Acceptor (R03599, EC 4.4.1.16). Catalysed by cysteine desulfurase / selenocysteine lyase: spr0773.
* L-Selenocysteine => L-Selenocystathionine. O-Phosphorylhomoserine + L-Selenocysteine <=> L-Selenocystathionine + Orthophosphate (R04944, EC 2.5.1.48). Catalysed by cystathionine gamma-synthase: metB (spr1377).
* L-Selenocystathionine => Selenohomocysteine. L-Selenocystathionine + H2O <=> Selenohomocysteine + Ammonia + Pyruvate (R04941, EC 4.4.1.13). Catalysed by cysteine-S-conjugate beta-lyase: patB (spr1376).
* Selenohomocysteine => L-Selenomethionine. Selenohomocysteine + 5-Methyltetrahydropteroyltri-L-glutamate <=> L-Selenomethionine + Tetrahydropteroyltri-L-glutamate (R09365, EC 2.1.1.14). Catalysed by 5-methyltetrahydropteroyltriglutamate--homocysteine methyltransferase: metE (spr0514).
* L-Selenomethionine => Selenomethionyl-tRNA(Met). ATP + L-Selenomethionine + tRNA(Met) <=> AMP + Diphosphate + Selenomethionyl-tRNA(Met) (R04773, EC 6.1.1.10). Catalysed by methionyl-tRNA synthetase: metS (spr0696).
* L-Selenocysteine => L-Selenocystathionine. O-Succinyl-L-homoserine + L-Selenocysteine <=> L-Selenocystathionine + Succinate (R04946, EC 2.5.1.48). Catalysed by cystathionine gamma-synthase: metB.
* Selenite => Hydrogen selenide. Hydrogen selenide + 3 NADP+ + 3 H2O <=> Selenite + 3 NADPH + 5 H+ (R03596, EC 1.8.1.9). Catalysed by thioredoxin reductase (NADPH): trxB (spr1312).
* Methylselenic acid => Methaneselenol. 2 NADPH + 2 H+ + Methylselenic acid <=> 2 NADP+ + 2 H2O + Methaneselenol (R09372, EC 1.8.1.9). Catalysed by thioredoxin reductase (NADPH): trxB.

## Compounds on the reference map, across all species
Protein; L-Alanine; Hydrogen selenide; Dimethyl selenide; Selenophosphoric acid; L-Selenomethionine; Selenomethionyl-tRNA(Met); Selenite; Adenylyl selenate; L-Selenocysteine; Se-Methyl-L-selenocysteine; Se-Methylselenomethionine; gamma-Glutamyl-Se-methylselenocysteine; Selenate; Selenohomocysteine; L-Selenocystathionine; Methaneselenol; L-Seryl-tRNA(Sec); L-Selenocysteinyl-tRNA(Sec); O-Phosphoseryl-tRNA(Sec); Selenodiglutathione; Glutathioselenol; Trimethylselenonium; 1-Methylseleno-N-acetyl-D-galactosamine; Methylselenic acid; Methylselenopyruvate; Methylselenocysteine Se-oxide
